One subsystem of Path2Models BMID000000142284, a genome-scale metabolic model of Streptomyces cattleya (strain ATCC 35852 / DSM 46488 / JCM 4925 / NBRC 14057 / NRRL 8057): 8 reactions and 17 genes.
The model assigns no subsystems; reactions are grouped by the KEGG pathway of their KEGG reaction, so a group may be only a fragment of its pathway. Arrows are two-way because the pipeline did not curate directions.

1. 4-Methylbenzyl alcohol:NAD+ oxidoreductase, EC 1.1.1.90
   H(+) + NADH(2-) + p-tolualdehyde <-> 4-methylbenzyl alcohol + NAD(+)  (intracellular)
   Genes: SCATT_p02560 or SCATT_p16700 or MetaCyc_GJCM_5944_MONOMER or MetaCyc_GJCM_7343_MONOMER

2. R05347, EC 1.1.1.90
   H(+) + NADH(2-) + m-tolualdehyde <-> 3-methylbenzyl alcohol + NAD(+)  (intracellular)
   Genes: SCATT_p02560 or SCATT_p16700 or MetaCyc_GJCM_5944_MONOMER or MetaCyc_GJCM_7343_MONOMER

3. R05348, EC 1.1.1.90
   H(+) + NADH(2-) + o-tolualdehyde <-> 2-Methylbenzyl alcohol + NAD(+)  (intracellular)
   Genes: SCATT_p02560 or SCATT_p16700

4. R05247, EC 1.13.11.-, 1.14.12.-
   H(+) + NADH(2-) + dioxygen + p-cumate <-> cis-5,6-dihydroxy-4-isopropylcyclohexa-1,3-dienecarboxylate + NAD(+)  (intracellular)
   Genes: SCATT_10800

5. acetaldehyde:NAD+ oxidoreductase (CoA-acetylating), EC 1.2.1.10
   H(+) + NADH(2-) + acetyl-CoA(4-) <-> CoA + acetaldehyde + NAD(+)  (intracellular)
   Genes: MetaCyc_GJCM_6513_MONOMER or MetaCyc_GJCM_7352_MONOMER or MetaCyc_GJCM_917_MONOMER or MetaCyc_GJCM_944_MONOMER or MetaCyc_GJCM_1414_MONOMER or MetaCyc_GJCM_2385_MONOMER or MetaCyc_GJCM_3836_MONOMER or MetaCyc_GJCM_3837_MONOMER or MetaCyc_GJCM_4509_MONOMER or MetaCyc_GJCM_4517_MONOMER or MetaCyc_GJCM_5459_MONOMER

6. 2-Hydroxy-5-methyl-cis,cis-muconate 2-Oxo-5-methyl-cis-muconate isomerase, EC 5.3.2.-
   2-Hydroxy-5-methyl-cis,cis-muconate <-> 5-methyl-2-oxo-3-hexene-1,6-dioate  (intracellular)
   Genes: SCATT_08860

7. R05297, EC 4.2.1.132, 4.2.1.80
   2-Hydroxy-cis-hex-2,4-dienoate + H2O <-> 4-hydroxy-2-oxohexanoate  (intracellular)

8. R05298, EC 4.1.3.-, 4.1.3.39
   pyruvate + propanal <-> 4-hydroxy-2-oxohexanoate  (intracellular)

Genes: SCATT_p02560, SCATT_p16700, MetaCyc_GJCM_5944_MONOMER, MetaCyc_GJCM_7343_MONOMER, SCATT_10800, SCATT_08860, MetaCyc_GJCM_6513_MONOMER, MetaCyc_GJCM_7352_MONOMER, MetaCyc_GJCM_917_MONOMER, MetaCyc_GJCM_944_MONOMER, MetaCyc_GJCM_1414_MONOMER, MetaCyc_GJCM_2385_MONOMER, MetaCyc_GJCM_3836_MONOMER, MetaCyc_GJCM_3837_MONOMER, MetaCyc_GJCM_4509_MONOMER, MetaCyc_GJCM_4517_MONOMER, MetaCyc_GJCM_5459_MONOMER

Subsystem: Xylene degradation